SRR9220462.asm1 (Gibbons-Lab/2021_microbiome_course_data): Glycine, serine and threonine metabolism
Organism: an organism or community that the file does not name
5 reactions and 5 genes.
The model file names no subsystems; reactions are grouped by the subsystem or pathway that their identifiers have in BiGG, VMH, KEGG or MetaCyc, so a group may be only a fragment of its pathway.

1. CHOLD3
   Choline + Nicotinamide adenine dinucleotide phosphate => Betaine aldehyde + H+ + Nicotinamide adenine dinucleotide phosphate - reduced  (cytosol)
   Genes: k141_11_44 or k141_258_29

2. BEF
   Betaine aldehyde + Flavin adenine dinucleotide oxidized + H2O => Flavin adenine dinucleotide reduced + Glycine betaine + H+  (cytosol)

3. 2-Oxobutanoate dehydrogenase, cytosolic
   2-Oxobutanoate + Coenzyme A + Nicotinamide adenine dinucleotide => CO2 + Nicotinamide adenine dinucleotide - reduced + Propanoyl-CoA  (cytosol)
   Genes: k141_233_22

4. Serine racemase, EC 5.1.1.10, 5.1.1.18
   L-Serine <=> D-Serine  (cytosol)
   Genes: k141_363_96

5. L-serine ammonia-lyase, EC 4.3.1.15, 4.3.1.17, 4.3.1.19
   L-Serine => H+ + Ammonia + Pyruvate  (cytosol)
   Genes: k141_154_24

Genes: k141_11_44, k141_258_29, k141_233_22, k141_363_96, k141_154_24